Valine, leucine and isoleucine degradation in Metamycoplasma hominis ATCC 27545
Subsystem of 1267000.5 (emmamglass/Bacterial_Pathogens_GENRE_Database), a genome-scale metabolic model of Metamycoplasma hominis ATCC 27545. It holds 3 reactions and 1 gene.
The model file names no subsystems; reactions are grouped by the subsystem or pathway that their identifiers have in BiGG, VMH, KEGG or MetaCyc, so a group may be only a fragment of its pathway.
Identifiers like dex:HWD60_13890 are KEGG genes, often of other species, which seem to stand in for this genome's matching genes.

1. (S)-3-Hydroxyisobutyryl-CoA hydro-lyase (rxn02949_c), EC 4.2.1.17
   Methacrylyl-CoA + H2O <-> (S)-3-Hydroxyisobutyryl-CoA  (cytosol)
   Genes: dex:HWD60_13890

2. Enoyl-Coa Hydratase, 3-Hydroxyisovaleryl-Coa Forming (rxn35541_c), EC 4.2.1.17
   Dimethylacryloyl-CoA + H2O <-> 3-Hydroxyisovaleryl-CoA  (cytosol)
   Genes: dex:HWD60_13890

3. Unsaturated Acyl-Coa Hydratase (rxn37861_c), EC 4.2.1.17
   2-methyl-3-hydroxy-butyryl-CoA <-> Tiglyl-CoA + H2O  (cytosol)
   Genes: dex:HWD60_13890